Cell wall biosynthesis in Bacteroides thetaiotaomicron
Subsystem of Bacteroides_thetaiotaomicron_VPI_5482.mat&Lactobacillus_plantarum_JDM1.mat (Aruldoss-Immanuel/Community_model), a genome-scale metabolic model of Bacteroides thetaiotaomicron. It holds 104 reactions and 60 genes.

reaction | equation | compartment | EC | gene rule | PMID
CDPGLYCGPT_org1: CDP-glycerol polyglycerophosphate glycerophosphotransferase | N-Acetyl-beta-D-mannosaminyl-1,4-N-acetyl-D- glucosaminyldiphosphoundecaprenol + 45 CDPglycerol <-> 45 CMP + 45 H+ + Prenol-45n teichoic acid | c org1 | - | 6666666.58896.peg.1827_org1 or 6666666.58896.peg.1760_org1 | -
G1PACT_org1: glucosamine-1-phosphate N-acetyltransferase | Acetyl-CoA + D-Glucosamine 1-phosphate -> N-Acetyl-D-glucosamine 1-phosphate + CoA + H+ | c org1 | - | 6666666.58896.peg.547_org1 | -
GLNSP1_org1: glutamine synthetase (uaaAgld) | ATP + Ammonium + Undecaprenyl-diphospho-N-acetylmuramoyl-(N-acetylglucosamine)-L-alanyl-D-glutamyl-L-lysyl-D-alanyl-D-alanine -> ADP + H+ + phosphate + Undecaprenyl-diphospho-N-acetylmuramoyl-(N-acetylglucosamine)-L-alanyl-D-glutaminyl-L-lysyl-D-alanyl-D-alanine | c org1 | - | 6666666.58896.peg.828_org1 | -
PGAMT_org1: phosphoglucosamine mutase | D-Glucosamine 1-phosphate <-> D-Glucosamine 6-phosphate | c org1 | - | 6666666.58896.peg.4207_org1 | -
SGAT_org1: Stearoyl-glycerol-3-phosphate O-acyltransferase | Glycerol 3-phosphate + Stearoyl-CoA (n-C18:0CoA) -> 1-octadecanoyl-sn-glycerol 3-phosphate + CoA | c org1 | - | - | -
TDPDRE_org1: DTDP-4-Dehydrorhamnose 3, 5-Epimerase | dTDP-4-dehydro-6-deoxy-alpha-D-glucose(2-) -> dTDP-4-dehydro-6-deoxy-L-mannose(2-) | c org1 | - | 6666666.58896.peg.875_org1 or 6666666.58896.peg.486_org1 or 6666666.58896.peg.1436_org1 or 6666666.58896.peg.1425_org1 | -
TECA1S140_org1: myristoyl-lipoteichoic acid synthesis (n=24), linked, unsubstituted | 24 CDPglycerol + Diglucosyl-1,2 dimyristoylglycerol <-> 24 CMP + 24 H+ + Myristoyllipoteichoic acid (n=24), linked, unsubstituted | c org1 | - | 6666666.58896.peg.1827_org1 or 6666666.58896.peg.1760_org1 | -
TECA5S140_org1: myristoyl-lipoteichoic acid synthesis (n=24), linked, N-acetylglucosamine substituted | Myristoyllipoteichoic acid (n=24), linked, unsubstituted + 24 UDP-N-acetyl-alpha-D-glucosamine(2-) <-> 24 H+ + Myristoyllipoteichoic acid (n=24), linked, N-acetyl-D-glucosamine + 24 UDP | c org1 | - | 6666666.58896.peg.62_org1 or 6666666.58896.peg.417_org1 or 6666666.58896.peg.3084_org1 or 6666666.58896.peg.1426_org1 | -
TECA1S160_org1: palmitoyl-lipoteichoic acid synthesis (n=24), linked, unsubstituted | 24 CDPglycerol + Diglucosyl-1,2 dipalmitoylglycerol <-> 24 CMP + 24 H+ + Palmitoyllipoteichoic acid (n=24), linked, unsubstituted | c org1 | - | 6666666.58896.peg.1827_org1 or 6666666.58896.peg.1760_org1 | -
TECA5S160_org1: palmitoyl-lipoteichoic acid synthesis (n=24), linked, N-acetylglucosamine substituted | Palmitoyllipoteichoic acid (n=24), linked, unsubstituted + 24 UDP-N-acetyl-alpha-D-glucosamine(2-) <-> 24 H+ + Palmitoyllipoteichoic acid (n=24), linked, N-acetyl-D-glucosamine + 24 UDP | c org1 | - | 6666666.58896.peg.62_org1 or 6666666.58896.peg.417_org1 or 6666666.58896.peg.3084_org1 or 6666666.58896.peg.1426_org1 | -
TECA1S180_org1: stearoyl-lipoteichoic acid synthesis (n=24), linked, unsubstituted | 24 CDPglycerol + Diglucosyl-1,2 distearoylglycerol <-> 24 CMP + 24 H+ + Stearoyllipoteichoic acid (n=24), linked, unsubstituted | c org1 | - | 6666666.58896.peg.1827_org1 or 6666666.58896.peg.1760_org1 | -
TECA5S180_org1: stearoyl-lipoteichoic acid synthesis (n=24), linked, N-acetylglucosamine substituted | Stearoyllipoteichoic acid (n=24), linked, unsubstituted + 24 UDP-N-acetyl-alpha-D-glucosamine(2-) <-> 24 H+ + Stearoyllipoteichoic acid (n=24), linked, N-acetyl-D-glucosamine + 24 UDP | c org1 | - | 6666666.58896.peg.62_org1 or 6666666.58896.peg.417_org1 or 6666666.58896.peg.3084_org1 or 6666666.58896.peg.1426_org1 | -
TECA1SAI15_org1: anteisopentadecanoyl-lipoteichoic acid synthesis (n=24), linked, unsubstituted | 24 CDPglycerol + Diglucosyl-1,2 dianteisopentadecanoylglycerol <-> Anteisopentadecanoyllipoteichoic acid (n=24), linked, unsubstituted + 24 CMP + 24 H+ | c org1 | - | 6666666.58896.peg.1827_org1 or 6666666.58896.peg.1760_org1 | -
TECA5SAI15_org1: anteisopentadecanoyl-lipoteichoic acid synthesis (n=24), linked, N-acetylglucosamine substituted | Anteisopentadecanoyllipoteichoic acid (n=24), linked, unsubstituted + 24 UDP-N-acetyl-alpha-D-glucosamine(2-) <-> Anteisopentadecanoyllipoteichoic acid (n=24), linked, N-acetyl-D-glucosamine + 24 H+ + 24 UDP | c org1 | - | 6666666.58896.peg.62_org1 or 6666666.58896.peg.417_org1 or 6666666.58896.peg.3084_org1 or 6666666.58896.peg.1426_org1 | -
TECA1SAI17_org1: anteisoheptadecanoyl-lipoteichoic acid synthesis (n=24), linked, unsubstituted | 24 CDPglycerol + Diglucosyl-1,2 dianteisoheptadecanoylglycerol <-> Anteisoheptadecanoyllipoteichoic acid (n=24), linked, unsubstituted + 24 CMP + 24 H+ | c org1 | - | 6666666.58896.peg.1827_org1 or 6666666.58896.peg.1760_org1 | -
TECA5SAI17_org1: anteisoheptadecanoyl-lipoteichoic acid synthesis (n=24), linked, N-acetylglucosamine substituted | Anteisoheptadecanoyllipoteichoic acid (n=24), linked, unsubstituted + 24 UDP-N-acetyl-alpha-D-glucosamine(2-) <-> Anteisoheptadecanoyllipoteichoic acid (n=24), linked, N-acetyl-D-glucosamine + 24 H+ + 24 UDP | c org1 | - | 6666666.58896.peg.62_org1 or 6666666.58896.peg.417_org1 or 6666666.58896.peg.3084_org1 or 6666666.58896.peg.1426_org1 | -
TECA1SI14_org1: isotetradecanoyl-lipoteichoic acid synthesis (n=24), linked, unsubstituted | 24 CDPglycerol + Diglucosyl-1,2 diisotetradecanoylglycerol <-> 24 CMP + 24 H+ + Isotetradecanoyllipoteichoic acid (n=24), linked, unsubstituted | c org1 | - | 6666666.58896.peg.1827_org1 or 6666666.58896.peg.1760_org1 | -
TECA5SI14_org1: isotetradecanoyl-lipoteichoic acid synthesis (n=24), linked, N-acetylglucosamine substituted | Isotetradecanoyllipoteichoic acid (n=24), linked, unsubstituted + 24 UDP-N-acetyl-alpha-D-glucosamine(2-) <-> 24 H+ + Isotetradecanoyllipoteichoic acid (n=24), linked, N-acetyl-D-glucosamine + 24 UDP | c org1 | - | 6666666.58896.peg.62_org1 or 6666666.58896.peg.417_org1 or 6666666.58896.peg.3084_org1 or 6666666.58896.peg.1426_org1 | -
TECA1SI15_org1: isopentadecanoyl-lipoteichoic acid synthesis (n=24), linked, unsubstituted | 24 CDPglycerol + Diglucosyl-1,2 diisopentadecanoylglycerol <-> 24 CMP + 24 H+ + Isopentadecanoyllipoteichoic acid (n=24), linked, unsubstituted | c org1 | - | 6666666.58896.peg.1827_org1 or 6666666.58896.peg.1760_org1 | -
TECA5SI15_org1: isopentadecanoyl-lipoteichoic acid synthesis (n=24), linked, N-acetylglucosamine substituted | Isopentadecanoyllipoteichoic acid (n=24), linked, unsubstituted + 24 UDP-N-acetyl-alpha-D-glucosamine(2-) <-> 24 H+ + Isopentadecanoyllipoteichoic acid (n=24), linked, N-acetyl-D-glucosamine + 24 UDP | c org1 | - | 6666666.58896.peg.62_org1 or 6666666.58896.peg.417_org1 or 6666666.58896.peg.3084_org1 or 6666666.58896.peg.1426_org1 | -
TECA1SI16_org1: isohexadecanoyl-lipoteichoic acid synthesis (n=24), linked, unsubstituted | 24 CDPglycerol + Diglucosyl-1,2 diisohexadecanoylglycerol <-> 24 CMP + 24 H+ + Isohexadecanoyllipoteichoic acid (n=24), linked, unsubstituted | c org1 | - | 6666666.58896.peg.1827_org1 or 6666666.58896.peg.1760_org1 | -
TECA5SI16_org1: isohexadecanoyl-lipoteichoic acid synthesis (n=24), linked, N-acetylglucosamine substituted | Isohexadecanoyllipoteichoic acid (n=24), linked, unsubstituted + 24 UDP-N-acetyl-alpha-D-glucosamine(2-) <-> 24 H+ + Isohexadecanoyllipoteichoic acid (n=24), linked, N-acetyl-D-glucosamine + 24 UDP | c org1 | - | 6666666.58896.peg.62_org1 or 6666666.58896.peg.417_org1 or 6666666.58896.peg.3084_org1 or 6666666.58896.peg.1426_org1 | -
TECA1SI17_org1: isoheptadecanoyl-lipoteichoic acid synthesis (n=24), linked, unsubstituted | 24 CDPglycerol + Diglucosyl-1,2 diisoheptadecanoylglycerol <-> 24 CMP + 24 H+ + Isoheptadecanoyllipoteichoic acid (n=24), linked, unsubstituted | c org1 | - | 6666666.58896.peg.1827_org1 or 6666666.58896.peg.1760_org1 | -
TECA5SI17_org1: isoheptadecanoyl-lipoteichoic acid synthesis (n=24), linked, N-acetylglucosamine substituted | Isoheptadecanoyllipoteichoic acid (n=24), linked, unsubstituted + 24 UDP-N-acetyl-alpha-D-glucosamine(2-) <-> 24 H+ + Isoheptadecanoyllipoteichoic acid (n=24), linked, N-acetyl-D-glucosamine + 24 UDP | c org1 | - | 6666666.58896.peg.62_org1 or 6666666.58896.peg.417_org1 or 6666666.58896.peg.3084_org1 or 6666666.58896.peg.1426_org1 | -
TEICH45_org1: teichuronic acid n=45 unlinked GalNAc-GlcA repeated | 45 UDP-N-acetyl-D-galactosamine(2-) + 45 UDP-D-glucuronate <-> 45 H+ + teichuronic acid (GlcA + GalNac, 45 repeating unit) + 45 UDP + 45 UMP | c org1 | - | 6666666.58896.peg.1239_org1 | -
UAPGR_org1: UDP-N-acetylenolpyruvoylglucosamine reductase | H+ + NADPH + UDP-N-acetyl-3-O-(1-carboxyvinyl)-D-glucosamine -> NADP+ + UDP-N-acetylmuramate | c org1 | - | 6666666.58896.peg.1455_org1 | -
UAMAS_org1: UDP-N-acetylmuramoyl-L-alanine synthetase | L-alanine + ATP + UDP-N-acetylmuramate -> ADP + H+ + phosphate + UDP-N-acetylmuramoyl-L-alanine | c org1 | - | 6666666.58896.peg.3684_org1 | -
UAMAGS_org1: UDP-N-acetylmuramoyl-L-alanyl-D-glutamate synthetase | ATP + D-Glutamate + UDP-N-acetylmuramoyl-L-alanine -> ADP + H+ + phosphate + UDP-N-acetylmuramoyl-L-alanyl-D-glutamate | c org1 | - | 6666666.58896.peg.3687_org1 | -
UAAGDS_org1: UDP-N-acetylmuramoyl-L-alanyl-D-glutamyl-meso-2,6-diaminopimelate synthetase | meso-2,6-Diaminoheptanedioate + ATP + UDP-N-acetylmuramoyl-L-alanyl-D-glutamate -> ADP + H+ + phosphate + UDP-N-acetylmuramoyl-L-alanyl-D-gamma-glutamyl-meso-2,6-diaminopimelate | c org1 | - | 6666666.58896.peg.3690_org1 | -
UGMDDS_org1: UDP-N-acetylmuramoyl-L-alanyl-D-glutamyl-meso-2,6-diaminopimeloyl-D-alanyl-D-alanine synthetase | D-Alanyl-D-alanine + ATP + UDP-N-acetylmuramoyl-L-alanyl-D-gamma-glutamyl-meso-2,6-diaminopimelate -> ADP + H+ + phosphate + UDP-N-acetylmuramoyl-L-alanyl-D-glutamyl-meso-2,6-diaminopimeloyl-D-alanyl-D-alanine | c org1 | - | 6666666.58896.peg.3889_org1 or 6666666.58896.peg.4370_org1 | -
PAPPT3_org1: phospho-N-acetylmuramoyl-pentapeptide-transferase (meso-2,6-diaminopimelate) | Undecaprenyl phosphate + UDP-N-acetylmuramoyl-L-alanyl-D-glutamyl-meso-2,6-diaminopimeloyl-D-alanyl-D-alanine -> Undecaprenyl-diphospho-N-acetylmuramoyl-L-alanyl-D-glutamyl-meso-2,6-diaminopimeloyl-D-alanyl-D-alanine + UMP | c org1 | - | 6666666.58896.peg.3689_org1 | -
UAGPT3_org1: UDP-N-acetylglucosamine-N-acetylmuramyl-(pentapeptide)pyrophosphoryl-undecaprenol N-acetylglucosamine transferase | UDP-N-acetyl-alpha-D-glucosamine(2-) + Undecaprenyl-diphospho-N-acetylmuramoyl-L-alanyl-D-glutamyl-meso-2,6-diaminopimeloyl-D-alanyl-D-alanine -> H+ + Undecaprenyl-diphospho-N-acetylmuramoyl-(N-acetylglucosamine)-L-ala-D-glu-meso-2,6-diaminopimeloyl-D-ala-D-ala + UDP | c org1 | - | 6666666.58896.peg.3685_org1 | -
GLNSP3_org1: glutamine synthetase (uaagmda) | ATP + Ammonium + Undecaprenyl-diphospho-N-acetylmuramoyl-(N-acetylglucosamine)-L-ala-D-glu-meso-2,6-diaminopimeloyl-D-ala-D-ala -> ADP + H+ + phosphate + Undecaprenyl-diphospho-N-acetylmuramoyl-(N-acetylglucosamine)-L-alanyl-D-glutaminyl-meso-2,6-diaminopimeloyl-D-alanyl-D-alanine | c org1 | - | 6666666.58896.peg.828_org1 | -
PEPGLY_org1: Peptidoglycan subunit synthesis | Peptidoglycan polymer (n-1 subunits) + H+ + Undecaprenyl-diphospho-N-acetylmuramoyl-(N-acetylglucosamine)-L-ala-D-glu-meso-2,6-diaminopimeloyl-D-ala-D-ala -> Peptidoglycan polymer (n subunits) + CO2 + Undecaprenyl diphosphate | c org1 | - | 6666666.58896.peg.176_org1 or 6666666.58896.peg.2678_org1 | -
UDCPDP_org1: undecaprenyl-diphosphatase | H2O + Undecaprenyl diphosphate -> H+ + phosphate + Undecaprenyl phosphate | c org1 | - | 6666666.58896.peg.3434_org1 | -
ACGAMT_org1: UDP-N-acetylglucosamine:undecaprenylphosphate N-acetylglucosamine -1-phosphate transferase | UDP-N-acetyl-alpha-D-glucosamine(2-) + Undecaprenyl phosphate -> UMP + Undecaprenyl diphospho N-acetyl-glucosamine | c org1 | - | 6666666.58896.peg.62_org1 or 6666666.58896.peg.417_org1 or 6666666.58896.peg.3084_org1 or 6666666.58896.peg.1426_org1 | -
PAPPT2_org1: phospho-N-acetylmuramoyl-pentapeptide-transferase (gamma-glutamate) | UDP-N-acetylmuramoyl-L-alanyl-gamma-D-glutamyl-L-lysyl-D-alanyl-D-alanine + Undecaprenyl phosphate -> Undecaprenyl-diphospho-N-acetylmuramoyl-L-alanyl-gamma-D-glutamyl-L-lysyl-D-alanyl-D-alanine + UMP | c org1 | - | 6666666.58896.peg.3689_org1 | -
UAGPT2_org1: UDP-N-acetylglucosamine-N-acetylmuramyl-(pentapeptide)pyrophosphoryl-undecaprenol N-acetylglucosamine transferase | Undecaprenyl-diphospho-N-acetylmuramoyl-L-alanyl-gamma-D-glutamyl-L-lysyl-D-alanyl-D-alanine + UDP-N-acetyl-alpha-D-glucosamine(2-) -> H+ + Undecaprenyl-diphospho-N-acetylmuramoyl-(N-acetylglucosamine)-L-alanyl-gamma-D-glutamyl-L-lysyl-D-alanyl-D-alanine + UDP | c org1 | - | 6666666.58896.peg.3685_org1 | -
GLNSP2_org1: glutamine synthetase (uaaGgla) | ATP + Ammonium + Undecaprenyl-diphospho-N-acetylmuramoyl-(N-acetylglucosamine)-L-alanyl-gamma-D-glutamyl-L-lysyl-D-alanyl-D-alanine -> ADP + H+ + phosphate + Undecaprenyl-diphospho-N-acetylmuramoyl-(N-acetylglucosamine)-L-alanyl-D-isoglutaminyl-L-lysyl-D-alanyl-D-alanine | c org1 | - | 6666666.58896.peg.828_org1 | -
URFGTT_org1 | 2-Octaprenyl-6-methoxy-1,4-benzoquinone + S-Adenosyl-L-methionine -> 2-Octaprenyl-3-methyl-6-methoxy-1,4-benzoquinone + S-Adenosyl-L-homocysteine + H+ | c org1 | - | 6666666.58896.peg.897_org1 | -
AMAA_org2: N-acetylmuramoyl-L-alanine amidase | N-Acetyl-D-muramoyl-L-alanine + H2O -> N-Acetyl-D-muramoate + L-alanine | c org2 | - | 644042.15.peg.1043_org2 | -
UAMAS_org2: UDP-N-acetylmuramoyl-L-alanine synthetase | L-alanine + ATP + UDP-N-acetylmuramate -> ADP + H+ + phosphate + UDP-N-acetylmuramoyl-L-alanine | c org2 | - | 644042.15.peg.1251_org2 | -
UAMAGS_org2: UDP-N-acetylmuramoyl-L-alanyl-D-glutamate synthetase | ATP + D-Glutamate + UDP-N-acetylmuramoyl-L-alanine -> ADP + H+ + phosphate + UDP-N-acetylmuramoyl-L-alanyl-D-glutamate | c org2 | - | 644042.15.peg.1885_org2 | -
UAAGDS_org2: UDP-N-acetylmuramoyl-L-alanyl-D-glutamyl-meso-2,6-diaminopimelate synthetase | meso-2,6-Diaminoheptanedioate + ATP + UDP-N-acetylmuramoyl-L-alanyl-D-glutamate -> ADP + H+ + phosphate + UDP-N-acetylmuramoyl-L-alanyl-D-gamma-glutamyl-meso-2,6-diaminopimelate | c org2 | - | 644042.15.peg.829_org2 | -
UGMDDS_org2: UDP-N-acetylmuramoyl-L-alanyl-D-glutamyl-meso-2,6-diaminopimeloyl-D-alanyl-D-alanine synthetase | D-Alanyl-D-alanine + ATP + UDP-N-acetylmuramoyl-L-alanyl-D-gamma-glutamyl-meso-2,6-diaminopimelate -> ADP + H+ + phosphate + UDP-N-acetylmuramoyl-L-alanyl-D-glutamyl-meso-2,6-diaminopimeloyl-D-alanyl-D-alanine | c org2 | - | 644042.15.peg.425_org2 | -
PAPPT3_org2: phospho-N-acetylmuramoyl-pentapeptide-transferase (meso-2,6-diaminopimelate) | Undecaprenyl phosphate + UDP-N-acetylmuramoyl-L-alanyl-D-glutamyl-meso-2,6-diaminopimeloyl-D-alanyl-D-alanine -> Undecaprenyl-diphospho-N-acetylmuramoyl-L-alanyl-D-glutamyl-meso-2,6-diaminopimeloyl-D-alanyl-D-alanine + UMP | c org2 | - | 644042.15.peg.1886_org2 | -
UAGPT3_org2: UDP-N-acetylglucosamine-N-acetylmuramyl-(pentapeptide)pyrophosphoryl-undecaprenol N-acetylglucosamine transferase | UDP-N-acetyl-alpha-D-glucosamine(2-) + Undecaprenyl-diphospho-N-acetylmuramoyl-L-alanyl-D-glutamyl-meso-2,6-diaminopimeloyl-D-alanyl-D-alanine -> H+ + Undecaprenyl-diphospho-N-acetylmuramoyl-(N-acetylglucosamine)-L-ala-D-glu-meso-2,6-diaminopimeloyl-D-ala-D-ala + UDP | c org2 | - | 644042.15.peg.1884_org2 | -
GLNSP3_org2: glutamine synthetase (uaagmda) | ATP + Ammonium + Undecaprenyl-diphospho-N-acetylmuramoyl-(N-acetylglucosamine)-L-ala-D-glu-meso-2,6-diaminopimeloyl-D-ala-D-ala -> ADP + H+ + phosphate + Undecaprenyl-diphospho-N-acetylmuramoyl-(N-acetylglucosamine)-L-alanyl-D-glutaminyl-meso-2,6-diaminopimeloyl-D-alanyl-D-alanine | c org2 | - | 644042.15.peg.1358_org2 | -
PEPGLY_org2: Peptidoglycan subunit synthesis | Peptidoglycan polymer (n-1 subunits) + H+ + Undecaprenyl-diphospho-N-acetylmuramoyl-(N-acetylglucosamine)-L-ala-D-glu-meso-2,6-diaminopimeloyl-D-ala-D-ala -> Peptidoglycan polymer (n subunits) + CO2 + Undecaprenyl diphosphate | c org2 | - | 644042.15.peg.1207_org2 or 644042.15.peg.1510_org2 | -
UDCPDP_org2: undecaprenyl-diphosphatase | H2O + Undecaprenyl diphosphate -> H+ + phosphate + Undecaprenyl phosphate | c org2 | - | 644042.15.peg.2812_org2 | -
ACGAMT_org2: UDP-N-acetylglucosamine:undecaprenylphosphate N-acetylglucosamine -1-phosphate transferase | UDP-N-acetyl-alpha-D-glucosamine(2-) + Undecaprenyl phosphate -> UMP + Undecaprenyl diphospho N-acetyl-glucosamine | c org2 | - | 644042.15.peg.612_org2 | -
TECA4S_org2: TECA4S | H2O + 30 UDP-N-acetyl-D-galactosamine(2-) + 30 UDPglucose <-> minor teichoic acid (acetylgalactosamine glucose phosphate, n=30) + 30 UDP + 30 UMP | c org2 | - | - | -
PAPPT2_org2: phospho-N-acetylmuramoyl-pentapeptide-transferase (gamma-glutamate) | UDP-N-acetylmuramoyl-L-alanyl-gamma-D-glutamyl-L-lysyl-D-alanyl-D-alanine + Undecaprenyl phosphate -> Undecaprenyl-diphospho-N-acetylmuramoyl-L-alanyl-gamma-D-glutamyl-L-lysyl-D-alanyl-D-alanine + UMP | c org2 | - | 644042.15.peg.1886_org2 | -
UAGPT2_org2: UDP-N-acetylglucosamine-N-acetylmuramyl-(pentapeptide)pyrophosphoryl-undecaprenol N-acetylglucosamine transferase | Undecaprenyl-diphospho-N-acetylmuramoyl-L-alanyl-gamma-D-glutamyl-L-lysyl-D-alanyl-D-alanine + UDP-N-acetyl-alpha-D-glucosamine(2-) -> H+ + Undecaprenyl-diphospho-N-acetylmuramoyl-(N-acetylglucosamine)-L-alanyl-gamma-D-glutamyl-L-lysyl-D-alanyl-D-alanine + UDP | c org2 | - | 644042.15.peg.1884_org2 | -
GLNSP2_org2: glutamine synthetase (uaaGgla) | ATP + Ammonium + Undecaprenyl-diphospho-N-acetylmuramoyl-(N-acetylglucosamine)-L-alanyl-gamma-D-glutamyl-L-lysyl-D-alanyl-D-alanine -> ADP + H+ + phosphate + Undecaprenyl-diphospho-N-acetylmuramoyl-(N-acetylglucosamine)-L-alanyl-D-isoglutaminyl-L-lysyl-D-alanyl-D-alanine | c org2 | - | 644042.15.peg.1358_org2 | -
TECAAE_org2: Teichoic acid D-alanine substituted export | Peptidoglycan polymer (n-1 subunits) + Prenol-45n teichoic acid-alanine substituted <-> glycerol teichoic acid (n=45), linked, D-ala substituted + Undecaprenyl phosphate | c org2 | - | 644042.15.peg.309_org2 and 644042.15.peg.308_org2 | -
TECAGE_org2: Teichoic acid glucose substituted export | Peptidoglycan polymer (n-1 subunits) + Prenol-45n teichoic acid-glucose substituted <-> glycerol teichoic acid (n=45), linked, glucose substituted + Undecaprenyl phosphate | c org2 | - | 644042.15.peg.309_org2 and 644042.15.peg.308_org2 | -
TECAUE_org2: Teichoic acid unsubstituted export | Peptidoglycan polymer (n-1 subunits) + Prenol-45n teichoic acid <-> glycerol teichoic acid (n=45), linked, unsubstituted + Undecaprenyl phosphate | c org2 | - | 644042.15.peg.309_org2 and 644042.15.peg.308_org2 | -
CDPGLYCGPT_org2: CDP-glycerol polyglycerophosphate glycerophosphotransferase | N-Acetyl-beta-D-mannosaminyl-1,4-N-acetyl-D- glucosaminyldiphosphoundecaprenol + 45 CDPglycerol <-> 45 CMP + 45 H+ + Prenol-45n teichoic acid | c org2 | - | 644042.15.peg.1709_org2 | -
ALAPGPL_org2: D-alanine-polyphosphoribitol ligase | 45 D-alanine + 45 ATP + Prenol-45n teichoic acid -> 45 AMP + 45 H2O + 45 Diphosphate + Prenol-45n teichoic acid-alanine substituted | c org2 | - | 644042.15.peg.1726_org2 and 644042.15.peg.1728_org2 and 644042.15.peg.1729_org2 and (644042.15.peg.1201_org2 or 644042.15.peg.1727_org2) | -
PGPGT_org2: Polyglycerol-phosphate alpha-glucosyltransferase | Prenol-45n teichoic acid + 45 UDPglucose <-> 45 H+ + Prenol-45n teichoic acid-glucose substituted + 45 UDP | c org2 | - | 644042.15.peg.2357_org2 or 644042.15.peg.1131_org2 or 644042.15.peg.2073_org2 or 644042.15.peg.2358_org2 or 644042.15.peg.1122_org2 or 644042.15.peg.1129_org2 or 644042.15.peg.1130_org2 | -
G1PACT_org2: glucosamine-1-phosphate N-acetyltransferase | Acetyl-CoA + D-Glucosamine 1-phosphate -> N-Acetyl-D-glucosamine 1-phosphate + CoA + H+ | c org2 | - | 644042.15.peg.399_org2 | -
GLNSP1_org2: glutamine synthetase (uaaAgld) | ATP + Ammonium + Undecaprenyl-diphospho-N-acetylmuramoyl-(N-acetylglucosamine)-L-alanyl-D-glutamyl-L-lysyl-D-alanyl-D-alanine -> ADP + H+ + phosphate + Undecaprenyl-diphospho-N-acetylmuramoyl-(N-acetylglucosamine)-L-alanyl-D-glutaminyl-L-lysyl-D-alanyl-D-alanine | c org2 | - | 644042.15.peg.1358_org2 | -
HDG3PACT_org2: Hexadecanoyl(palmitoyl)-glycerol-3-phosphate O-acyltransferase | Glycerol 3-phosphate + fa6coa,Iso-C16:0 CoA Isohexadecanoyl-CoA <-> 1-hexadecanoyl-sn-glycerol 3-phosphate + CoA | c org2 | - | 644042.15.peg.1592_org2 and 644042.15.peg.1402_org2 | -
IHDUDPMG_org2: isoheptadecanoyl-UDP-glucosyltransferase (monoglucosyl) | 1,2-Diisoheptadecanoyl-sn-glycerol + UDPglucose <-> H+ + Monoglucosyl-1,2 diisoheptadecanoylglycerol + UDP | c org2 | - | - | -
IHDUDPG_org2: isoheptadecanoyl-UDP-glucosyltransferase (diglucosyl) | Monoglucosyl-1,2 diisoheptadecanoylglycerol + UDPglucose <-> Diglucosyl-1,2 diisoheptadecanoylglycerol + H+ + UDP | c org2 | - | - | -
TECA1SI17_org2: isoheptadecanoyl-lipoteichoic acid synthesis (n=24), linked, unsubstituted | 24 CDPglycerol + Diglucosyl-1,2 diisoheptadecanoylglycerol <-> 24 CMP + 24 H+ + Isoheptadecanoyllipoteichoic acid (n=24), linked, unsubstituted | c org2 | - | - | -
TECA2SI17_org2: Isoheptadecanoyl-lipoteichoic acid synthesis n=24 linked glucose substituted | Isoheptadecanoyllipoteichoic acid (n=24), linked, unsubstituted + 24 UDPglucose <-> 24 H+ + Isoheptadecanoyllipoteichoic acid (n=24), linked, glucose substituted + 24 UDP | c org2 | - | 644042.15.peg.2357_org2 or 644042.15.peg.1131_org2 or 644042.15.peg.2073_org2 or 644042.15.peg.2358_org2 or 644042.15.peg.1122_org2 or 644042.15.peg.1129_org2 or 644042.15.peg.1130_org2 | -
TECA3SI17_org2: Isoheptadecanoyl-lipoteichoic acid synthesis n=24 unlinked D-alanine substituted | 24 D-alanine + 24 ATP + Isoheptadecanoyllipoteichoic acid (n=24), linked, unsubstituted -> 24 AMP + 24 H2O + Isoheptadecanoyllipoteichoic acid (n=24), linked, D-alanine substituted + 24 Diphosphate | c org2 | - | 644042.15.peg.1726_org2 | -
TECA5SI17_org2: isoheptadecanoyl-lipoteichoic acid synthesis (n=24), linked, N-acetylglucosamine substituted | Isoheptadecanoyllipoteichoic acid (n=24), linked, unsubstituted + 24 UDP-N-acetyl-alpha-D-glucosamine(2-) <-> 24 H+ + Isoheptadecanoyllipoteichoic acid (n=24), linked, N-acetyl-D-glucosamine + 24 UDP | c org2 | - | 644042.15.peg.612_org2 | -
PGAMT_org2: phosphoglucosamine mutase | D-Glucosamine 1-phosphate <-> D-Glucosamine 6-phosphate | c org2 | - | 644042.15.peg.694_org2 | -
SGAT_org2: Stearoyl-glycerol-3-phosphate O-acyltransferase | Glycerol 3-phosphate + Stearoyl-CoA (n-C18:0CoA) -> 1-octadecanoyl-sn-glycerol 3-phosphate + CoA | c org2 | - | 644042.15.peg.1592_org2 and 644042.15.peg.1402_org2 | -
SUDPMGT_org2: Stearoyl-UDP-glucosyltransferase monoglucosyl | 1,2-Diacyl-sn-glycerol (dioctadecanoyl, n-C18:0) + UDPglucose -> H+ + Monoglucosyl-1,2 distearoylglycerol + UDP | c org2 | - | - | -
SUDPDGT_org2: Stearoyl-UDP-glucosyltransferase diglucosyl | Monoglucosyl-1,2 distearoylglycerol + UDPglucose -> Diglucosyl-1,2 distearoylglycerol + H+ + UDP | c org2 | - | - | -
TECA1S180_org2: stearoyl-lipoteichoic acid synthesis (n=24), linked, unsubstituted | 24 CDPglycerol + Diglucosyl-1,2 distearoylglycerol <-> 24 CMP + 24 H+ + Stearoyllipoteichoic acid (n=24), linked, unsubstituted | c org2 | - | - | -
TECA2S180_org2: Stearoyl-lipoteichoic acsd synthesis n=24 linked glucose substituted | Stearoyllipoteichoic acid (n=24), linked, unsubstituted + 24 UDPglucose <-> 24 H+ + Stearoyllipoteichoic acid (n=24), linked, glucose substituted + 24 UDP | c org2 | - | 644042.15.peg.2357_org2 or 644042.15.peg.1131_org2 or 644042.15.peg.2073_org2 or 644042.15.peg.2358_org2 or 644042.15.peg.1122_org2 or 644042.15.peg.1129_org2 or 644042.15.peg.1130_org2 | -
TECA3S180_org2: Stearoyl-lipoteichoic acid synthesis n=24 unlinked D-alanine substituted | 24 D-alanine + 24 ATP + Stearoyllipoteichoic acid (n=24), linked, unsubstituted -> 24 AMP + 24 H2O + 24 Diphosphate + Stearoyllipoteichoic acid (n=24), linked, D-alanine substituted | c org2 | - | 644042.15.peg.1726_org2 | -
TECA5S180_org2: stearoyl-lipoteichoic acid synthesis (n=24), linked, N-acetylglucosamine substituted | Stearoyllipoteichoic acid (n=24), linked, unsubstituted + 24 UDP-N-acetyl-alpha-D-glucosamine(2-) <-> 24 H+ + Stearoyllipoteichoic acid (n=24), linked, N-acetyl-D-glucosamine + 24 UDP | c org2 | - | 644042.15.peg.612_org2 | -
TDG3PACT_org2: Tetradecanoyl-CoA(myristoyl)-glycerol-3-phosphate O-acyltransferase | Glycerol 3-phosphate + Tetradecanoyl-CoA (n-C14:0CoA) <-> 1-tetradecanoyl-sn-glycerol 3-phosphate + CoA | c org2 | - | 644042.15.peg.1592_org2 and 644042.15.peg.1402_org2 | -
TDPDRE_org2: DTDP-4-Dehydrorhamnose 3, 5-Epimerase | dTDP-4-dehydro-6-deoxy-alpha-D-glucose(2-) -> dTDP-4-dehydro-6-deoxy-L-mannose(2-) | c org2 | - | 644042.15.peg.1055_org2 | -
TECA1SAI17_org2: anteisoheptadecanoyl-lipoteichoic acid synthesis (n=24), linked, unsubstituted | 24 CDPglycerol + Diglucosyl-1,2 dianteisoheptadecanoylglycerol <-> Anteisoheptadecanoyllipoteichoic acid (n=24), linked, unsubstituted + 24 CMP + 24 H+ | c org2 | - | - | -
TECA2SAI17_org2: Anteisoheptadecanoyl-lipoteichoic acid synthesis n=24 linked glucose substituted | Anteisoheptadecanoyllipoteichoic acid (n=24), linked, unsubstituted + 24 UDPglucose <-> Anteisoheptadecanoyllipoteichoic acid (n=24), linked, glucose substituted + 24 H+ + 24 UDP | c org2 | - | 644042.15.peg.2357_org2 or 644042.15.peg.1131_org2 or 644042.15.peg.2073_org2 or 644042.15.peg.2358_org2 or 644042.15.peg.1122_org2 or 644042.15.peg.1129_org2 or 644042.15.peg.1130_org2 | -
TECA3SAI17_org2: Anteisoheptadecanoyl-lipoteichoic acid synthesis n=24 unlinked D-alanine substituted | Anteisoheptadecanoyllipoteichoic acid (n=24), linked, unsubstituted + 24 D-alanine + 24 ATP -> Anteisoheptadecanoyllipoteichoic acid (n=24), linked, D-alanine substituted + 24 AMP + 24 H2O + 24 Diphosphate | c org2 | - | 644042.15.peg.1726_org2 | -
TECA5SAI17_org2: anteisoheptadecanoyl-lipoteichoic acid synthesis (n=24), linked, N-acetylglucosamine substituted | Anteisoheptadecanoyllipoteichoic acid (n=24), linked, unsubstituted + 24 UDP-N-acetyl-alpha-D-glucosamine(2-) <-> Anteisoheptadecanoyllipoteichoic acid (n=24), linked, N-acetyl-D-glucosamine + 24 H+ + 24 UDP | c org2 | - | 644042.15.peg.612_org2 | -
TECA2S140_org2: Myristoyl-lipoteichoic acid synthesis n=24 linked glucose substituted | Myristoyllipoteichoic acid (n=24), linked, unsubstituted + 24 UDPglucose <-> 24 H+ + Myristoyllipoteichoic acid (n=24), linked, glucose substituted + 24 UDP | c org2 | - | 644042.15.peg.2357_org2 or 644042.15.peg.1131_org2 or 644042.15.peg.2073_org2 or 644042.15.peg.2358_org2 or 644042.15.peg.1122_org2 or 644042.15.peg.1129_org2 or 644042.15.peg.1130_org2 | -
TECA2S160_org2: Palmitoyl-lipoteichoic acid synthesis n=24 linked glucose substituted | Palmitoyllipoteichoic acid (n=24), linked, unsubstituted + 24 UDPglucose <-> 24 H+ + Palmitoyllipoteichoic acid (n=24), linked, glucose substituted + 24 UDP | c org2 | - | 644042.15.peg.2357_org2 or 644042.15.peg.1131_org2 or 644042.15.peg.2073_org2 or 644042.15.peg.2358_org2 or 644042.15.peg.1122_org2 or 644042.15.peg.1129_org2 or 644042.15.peg.1130_org2 | -
TECA2SAI15_org2: Anteisopentadecanoyl-lipoteichoic acid synthesis n=24 linked glucose substituted | Anteisopentadecanoyllipoteichoic acid (n=24), linked, unsubstituted + 24 UDPglucose <-> Anteisopentadecanoyllipoteichoic acid (n=24), linked, glucose substituted + 24 H+ + 24 UDP | c org2 | - | 644042.15.peg.2357_org2 or 644042.15.peg.1131_org2 or 644042.15.peg.2073_org2 or 644042.15.peg.2358_org2 or 644042.15.peg.1122_org2 or 644042.15.peg.1129_org2 or 644042.15.peg.1130_org2 | -
TECA2SI14_org2: Isotetradecanoyl-lipoteichoic acid synthesis n=24 linked glucose substituted | Isotetradecanoyllipoteichoic acid (n=24), linked, unsubstituted + 24 UDPglucose <-> 24 H+ + Isotetradecanoyllipoteichoic acid (n=24), linked, glucose substituted + 24 UDP | c org2 | - | 644042.15.peg.2357_org2 or 644042.15.peg.1131_org2 or 644042.15.peg.2073_org2 or 644042.15.peg.2358_org2 or 644042.15.peg.1122_org2 or 644042.15.peg.1129_org2 or 644042.15.peg.1130_org2 | -
TECA2SI15_org2: Isopentadecanoyl-lipoteichoic acid synthesis n=24 linked glucose substituted | Isopentadecanoyllipoteichoic acid (n=24), linked, unsubstituted + 24 UDPglucose <-> 24 H+ + Isopentadecanoyllipoteichoic acid (n=24), linked, glucose substituted + 24 UDP | c org2 | - | 644042.15.peg.2357_org2 or 644042.15.peg.1131_org2 or 644042.15.peg.2073_org2 or 644042.15.peg.2358_org2 or 644042.15.peg.1122_org2 or 644042.15.peg.1129_org2 or 644042.15.peg.1130_org2 | -
TECA2SI16_org2: Isohexadecanoyl-lipoteichoic acid synthesis n=24 linked glucose substituted | Isohexadecanoyllipoteichoic acid (n=24), linked, unsubstituted + 24 UDPglucose <-> 24 H+ + Isohexadecanoyllipoteichoic acid (n=24), linked, glucose substituted + 24 UDP | c org2 | - | 644042.15.peg.2357_org2 or 644042.15.peg.1131_org2 or 644042.15.peg.2073_org2 or 644042.15.peg.2358_org2 or 644042.15.peg.1122_org2 or 644042.15.peg.1129_org2 or 644042.15.peg.1130_org2 | -
TECA3S140_org2: Myristoyl-lipoteichoic acid synthesis n=24 unlinked D-alanine substituted | 24 D-alanine + 24 ATP + Myristoyllipoteichoic acid (n=24), linked, unsubstituted -> 24 AMP + 24 H2O + Myristoyllipoteichoic acid (n=24), linked, D-alanine substituted + 24 Diphosphate | c org2 | - | 644042.15.peg.1726_org2 | -
TECA3S160_org2: Palmitoyl-lipoteichoic acid synthesis n=24 unlinked D-alanine substituted | 24 D-alanine + 24 ATP + Palmitoyllipoteichoic acid (n=24), linked, unsubstituted -> 24 AMP + 24 H2O + Palmitoyllipoteichoic acid (n=24), linked, D-alanine substituted + 24 Diphosphate | c org2 | - | 644042.15.peg.1726_org2 | -
TECA3SAI15_org2: Anteisopentadecanoyl-lipoteichoic acid synthesis n=24 unlinked D-alanine substituted | Anteisopentadecanoyllipoteichoic acid (n=24), linked, unsubstituted + 24 D-alanine + 24 ATP -> Anteisopentadecanoyllipoteichoic acid (n=24), linked, D-alanine substituted + 24 AMP + 24 H2O + 24 Diphosphate | c org2 | - | 644042.15.peg.1726_org2 | -
TECA3SI14_org2: Isotetradecanoyl-lipoteichoic acid synthesis n=24 unlinked D-alanine substituted | 24 D-alanine + 24 ATP + Isotetradecanoyllipoteichoic acid (n=24), linked, unsubstituted -> 24 AMP + 24 H2O + Isotetradecanoyllipoteichoic acid (n=24), linked, D-alanine substituted + 24 Diphosphate | c org2 | - | 644042.15.peg.1726_org2 | -
TECA3SI15_org2: Isopentadecanoyl-lipoteichoic acid synthesis n=24 unlinked D-alanine substituted | 24 D-alanine + 24 ATP + Isopentadecanoyllipoteichoic acid (n=24), linked, unsubstituted -> 24 AMP + 24 H2O + Isopentadecanoyllipoteichoic acid (n=24), linked, D-alanine substituted + 24 Diphosphate | c org2 | - | 644042.15.peg.1726_org2 | -
TECA3SI16_org2: Isohexadecanoyl-lipoteichoic acid synthesis n=24 unlinked D-alanine substituted | 24 D-alanine + 24 ATP + Isohexadecanoyllipoteichoic acid (n=24), linked, unsubstituted -> 24 AMP + 24 H2O + Isohexadecanoyllipoteichoic acid (n=24), linked, D-alanine substituted + 24 Diphosphate | c org2 | - | 644042.15.peg.1726_org2 | -
TECA5S140_org2: myristoyl-lipoteichoic acid synthesis (n=24), linked, N-acetylglucosamine substituted | Myristoyllipoteichoic acid (n=24), linked, unsubstituted + 24 UDP-N-acetyl-alpha-D-glucosamine(2-) <-> 24 H+ + Myristoyllipoteichoic acid (n=24), linked, N-acetyl-D-glucosamine + 24 UDP | c org2 | - | 644042.15.peg.612_org2 | -
TECA5S160_org2: palmitoyl-lipoteichoic acid synthesis (n=24), linked, N-acetylglucosamine substituted | Palmitoyllipoteichoic acid (n=24), linked, unsubstituted + 24 UDP-N-acetyl-alpha-D-glucosamine(2-) <-> 24 H+ + Palmitoyllipoteichoic acid (n=24), linked, N-acetyl-D-glucosamine + 24 UDP | c org2 | - | 644042.15.peg.612_org2 | -
TECA5SAI15_org2: anteisopentadecanoyl-lipoteichoic acid synthesis (n=24), linked, N-acetylglucosamine substituted | Anteisopentadecanoyllipoteichoic acid (n=24), linked, unsubstituted + 24 UDP-N-acetyl-alpha-D-glucosamine(2-) <-> Anteisopentadecanoyllipoteichoic acid (n=24), linked, N-acetyl-D-glucosamine + 24 H+ + 24 UDP | c org2 | - | 644042.15.peg.612_org2 | -
TECA5SI14_org2: isotetradecanoyl-lipoteichoic acid synthesis (n=24), linked, N-acetylglucosamine substituted | Isotetradecanoyllipoteichoic acid (n=24), linked, unsubstituted + 24 UDP-N-acetyl-alpha-D-glucosamine(2-) <-> 24 H+ + Isotetradecanoyllipoteichoic acid (n=24), linked, N-acetyl-D-glucosamine + 24 UDP | c org2 | - | 644042.15.peg.612_org2 | -
TECA5SI15_org2: isopentadecanoyl-lipoteichoic acid synthesis (n=24), linked, N-acetylglucosamine substituted | Isopentadecanoyllipoteichoic acid (n=24), linked, unsubstituted + 24 UDP-N-acetyl-alpha-D-glucosamine(2-) <-> 24 H+ + Isopentadecanoyllipoteichoic acid (n=24), linked, N-acetyl-D-glucosamine + 24 UDP | c org2 | - | 644042.15.peg.612_org2 | -
TECA5SI16_org2: isohexadecanoyl-lipoteichoic acid synthesis (n=24), linked, N-acetylglucosamine substituted | Isohexadecanoyllipoteichoic acid (n=24), linked, unsubstituted + 24 UDP-N-acetyl-alpha-D-glucosamine(2-) <-> 24 H+ + Isohexadecanoyllipoteichoic acid (n=24), linked, N-acetyl-D-glucosamine + 24 UDP | c org2 | - | 644042.15.peg.612_org2 | -
UAPGR_org2: UDP-N-acetylenolpyruvoylglucosamine reductase | H+ + NADPH + UDP-N-acetyl-3-O-(1-carboxyvinyl)-D-glucosamine -> NADP+ + UDP-N-acetylmuramate | c org2 | - | 644042.15.peg.688_org2 | -
URFGTT_org2 | 2-Octaprenyl-6-methoxy-1,4-benzoquinone + S-Adenosyl-L-methionine -> 2-Octaprenyl-3-methyl-6-methoxy-1,4-benzoquinone + S-Adenosyl-L-homocysteine + H+ | c org2 | - | 644042.15.peg.2830_org2 | -